Metabolic pathways - Novosphingobium humi (part 5 of 9)
KEGG pathway nhum01100
Organism: Novosphingobium humi (Prokaryotes > Bacteria > Alphaproteobacteria > Novosphingobium)
Projected from a reference pathway through KEGG orthologs, so not all of it need apply to this organism.
Only part of this genome's gene assignments is listed here.

## De novo pyrimidine biosynthesis, glutamine (+ PRPP) => UMP (module M00051, partly present)
Step 4: (S)-Dihydroorotate <=> Orotate. (S)-Dihydroorotate + Quinone <=> Orotate + Hydroquinone (R01868, EC 1.3.5.2). Catalysed by dihydroorotate dehydrogenase: PQ457_15670.
Step 5: Orotate + 5-Phospho-alpha-D-ribose 1-diphosphate <=> Orotidine 5'-phosphate. Orotidine 5'-phosphate + Diphosphate <=> Orotate + 5-Phospho-alpha-D-ribose 1-diphosphate (R01870, EC 2.4.2.10). Catalysed by orotate phosphoribosyltransferase: pyrE (PQ457_02120).
Step 6: Orotidine 5'-phosphate <=> UMP. Orotidine 5'-phosphate <=> UMP + CO2 (R00965, EC 4.1.1.23). Catalysed by orotidine-5'-phosphate decarboxylase: pyrF (PQ457_10695).

## PreQ1 biosynthesis, GTP => 7-Aminomethyl-7-deazaguanine (module M00988, partly present)
Step 1: GTP <=> Formamidopyrimidine nucleoside triphosphate. Reaction R00428 (folE), as in step 1 of module M00126.
Step 2: Formamidopyrimidine nucleoside triphosphate <=> 2,5-Diaminopyrimidine nucleoside triphosphate. Reaction R05046 (folE), as in step 2 of module M00126.
Step 3: 2,5-Diaminopyrimidine nucleoside triphosphate <=> 2,5-Diamino-6-(5'-triphosphoryl-3',4'-trihydroxy-2'-oxopentyl)-amino-4-oxopyrimidine. Reaction R05048 (folE), as in step 3 of module M00126.
Step 4: 2,5-Diamino-6-(5'-triphosphoryl-3',4'-trihydroxy-2'-oxopentyl)-amino-4-oxopyrimidine <=> 7,8-Dihydroneopterin 3'-triphosphate. Reaction R04639 (folE), as in step 4 of module M00126.
Step 5: 7,8-Dihydroneopterin 3'-triphosphate <=> 6-Carboxy-5,6,7,8-tetrahydropterin. Reaction R09959.
Step 6: 6-Carboxy-5,6,7,8-tetrahydropterin <=> 7-Carboxy-7-carbaguanine. Reaction R10002.
Step 7: 7-Carboxy-7-carbaguanine <=> 7-Cyano-7-carbaguanine. 2 ATP + Ammonia + 7-Carboxy-7-carbaguanine <=> 2 AMP + 2 Diphosphate + 7-Cyano-7-carbaguanine (R09978, EC 6.3.4.20). Catalysed by 7-cyano-7-deazaguanine synthase: queC (PQ457_01345).
Step 8: 7-Cyano-7-carbaguanine <=> 7-Aminomethyl-7-carbaguanine. 7-Aminomethyl-7-carbaguanine + 2 NADP+ <=> 7-Cyano-7-carbaguanine + 2 NADPH + 2 H+ (R07605, EC 1.7.1.13). Catalysed by 7-cyano-7-deazaguanine reductase: queF (PQ457_03765).

## Thiamine biosynthesis, prokaryotes, AIR (+ DXP/tyrosine) => TMP/TPP (module M00127, partly present)
Step 1: Sulfur-carrier protein <=> Adenylyl-[sulfur-carrier protein]. Reaction R07459.
Step 2: Adenylyl-[sulfur-carrier protein] <=> Thiocarboxy-[sulfur-carrier protein]. Reaction R07461.
Step 3: New starting compound: L-Tyrosine <=> Iminoglycine. Reaction R10246.
Step 4: 1-Deoxy-D-xylulose 5-phosphate + Iminoglycine + Thiocarboxy-[sulfur-carrier protein] <=> 2-[(2R,5Z)-2-Carboxy-4-methylthiazol-5(2H)-ylidene]ethyl phosphate. 1-Deoxy-D-xylulose 5-phosphate + Iminoglycine + Thiocarboxy-[sulfur-carrier protein] <=> 2-[(2R,5Z)-2-Carboxy-4-methylthiazol-5(2H)-ylidene]ethyl phosphate + Sulfur-carrier protein + 2 H2O (R10247, EC 2.8.1.10). Catalysed by thiazole synthase: thiS (PQ457_15385).
Step 5: 2-[(2R,5Z)-2-Carboxy-4-methylthiazol-5(2H)-ylidene]ethyl phosphate <=> 2-(2-Carboxy-4-methylthiazol-5-yl)ethyl phosphate. Reaction R09977.
Step 6: New starting compound: Aminoimidazole ribotide <=> 4-Amino-2-methyl-5-(phosphooxymethyl)pyrimidine. Aminoimidazole ribotide + S-Adenosyl-L-methionine <=> 4-Amino-2-methyl-5-(phosphooxymethyl)pyrimidine + 5'-Deoxyadenosine + L-Methionine + Formate + CO (R03472, EC 4.1.99.17). Catalysed by phosphomethylpyrimidine synthase: thiC (PQ457_00650).
Step 7: 4-Amino-2-methyl-5-(phosphooxymethyl)pyrimidine <=> 4-Amino-5-hydroxymethyl-2-methylpyrimidine diphosphate. ATP + 4-Amino-2-methyl-5-(phosphooxymethyl)pyrimidine <=> ADP + 4-Amino-5-hydroxymethyl-2-methylpyrimidine diphosphate (R04509, EC 2.7.4.7). Catalysed by hydroxymethylpyrimidine/phosphomethylpyrimidine kinase: thiD (PQ457_01720).
Step 8: 4-Amino-5-hydroxymethyl-2-methylpyrimidine diphosphate + 2-(2-Carboxy-4-methylthiazol-5-yl)ethyl phosphate <=> Thiamin monophosphate. 4-Amino-5-hydroxymethyl-2-methylpyrimidine diphosphate + 2-(2-Carboxy-4-methylthiazol-5-yl)ethyl phosphate <=> Thiamin monophosphate + Diphosphate + CO2 (R10712, EC 2.5.1.3). Catalysed by thiamine-phosphate pyrophosphorylase: thiE (PQ457_06070).
Step 9: Thiamin monophosphate <=> Thiamin diphosphate. ATP + Thiamin monophosphate <=> ADP + Thiamin diphosphate (R00617, EC 2.7.4.16). Catalysed by thiamine-monophosphate kinase: thiL (PQ457_07010).

## Ubiquinone biosynthesis, prokaryotes, chorismate (+ polyprenyl-PP) => ubiquinol (module M00117, partly present)
Step 1: Chorismate <=> 4-Hydroxybenzoate. Reaction R01302.
Step 2: 4-Hydroxybenzoate + all-trans-Polyprenyl diphosphate <=> 4-Hydroxy-3-polyprenylbenzoate. all-trans-Polyprenyl diphosphate + 4-Hydroxybenzoate <=> 4-Hydroxy-3-polyprenylbenzoate + Diphosphate (R05000, EC 2.5.1.39). Catalysed by 4-hydroxybenzoate polyprenyltransferase: ubiA (PQ457_11320).
Step 3: 4-Hydroxy-3-polyprenylbenzoate <=> 2-Polyprenylphenol. Reaction R04985.
Step 4: 2-Polyprenylphenol <=> 2-Polyprenyl-6-hydroxyphenol. Reaction R08768.
Step 5: 2-Polyprenyl-6-hydroxyphenol <=> 2-Polyprenyl-6-methoxyphenol. 2-Polyprenyl-6-hydroxyphenol + S-Adenosyl-L-methionine <=> 2-Polyprenyl-6-methoxyphenol + S-Adenosyl-L-homocysteine (R08769, EC 2.1.1.222). Catalysed by 2-polyprenyl-6-hydroxyphenyl methylase / 3-demethylubiquinone-9 3-methyltransferase: ubiG (PQ457_02635).
Step 6: 2-Polyprenyl-6-methoxyphenol <=> 2-Methoxy-6-all-trans-polyprenyl-1,4-benzoquinol. Reaction R12658.
Step 7: 2-Methoxy-6-all-trans-polyprenyl-1,4-benzoquinol <=> 5-Methoxy-2-methyl-3-(all-trans-polyprenyl)benzene-1,4-diol. S-Adenosyl-L-methionine + 2-Methoxy-6-all-trans-polyprenyl-1,4-benzoquinol <=> S-Adenosyl-L-homocysteine + 5-Methoxy-2-methyl-3-(all-trans-polyprenyl)benzene-1,4-diol (R09737, EC 2.1.1.201). Catalysed by demethylmenaquinone methyltransferase / 2-methoxy-6-polyprenyl-1,4-benzoquinol methylase: PQ457_02525.
Step 8: 5-Methoxy-2-methyl-3-(all-trans-polyprenyl)benzene-1,4-diol <=> 3-Demethylubiquinol. 5-Methoxy-2-methyl-3-(all-trans-polyprenyl)benzene-1,4-diol + Reduced acceptor + Oxygen <=> 3-Demethylubiquinol + Acceptor + H2O (R12067, EC 1.14.99.60). Catalysed by 3-demethoxyubiquinol 3-hydroxylase: PQ457_16045.
Step 9: 3-Demethylubiquinol <=> Ubiquinol. S-Adenosyl-L-methionine + 3-Demethylubiquinol <=> S-Adenosyl-L-homocysteine + Ubiquinol (R12657, EC 2.1.1.64). Catalysed by 2-polyprenyl-6-hydroxyphenyl methylase / 3-demethylubiquinone-9 3-methyltransferase: ubiG.

## Pyridoxal phosphate biosynthesis, erythrose-4P => pyridoxal-P (module M00124, partly present)
Step 1: D-Erythrose 4-phosphate <=> 4-Phospho-D-erythronate. Reaction R01825.
Step 2: 4-Phospho-D-erythronate <=> 2-Oxo-3-hydroxy-4-phosphobutanoate. Reaction R04210.
Step 3: 2-Oxo-3-hydroxy-4-phosphobutanoate <=> O-Phospho-4-hydroxy-L-threonine. O-Phospho-4-hydroxy-L-threonine + 2-Oxoglutarate <=> 2-Oxo-3-hydroxy-4-phosphobutanoate + L-Glutamate (R05085, EC 2.6.1.52). Catalysed by phosphoserine aminotransferase: PQ457_13105.
Step 4: O-Phospho-4-hydroxy-L-threonine <=> 2-Amino-3-oxo-4-phosphonooxybutyrate. O-Phospho-4-hydroxy-L-threonine + NAD+ <=> 2-Amino-3-oxo-4-phosphonooxybutyrate + NADH + H+ (R05681, EC 1.1.1.262). Catalysed by 4-hydroxythreonine-4-phosphate dehydrogenase: pdxA (PQ457_08530).
Step 5: 2-Amino-3-oxo-4-phosphonooxybutyrate <=> 3-Amino-2-oxopropyl phosphate. 2-Amino-3-oxo-4-phosphonooxybutyrate <=> 3-Amino-2-oxopropyl phosphate + CO2 (R07406, EC 1.1.1.262). Catalysed by 4-hydroxythreonine-4-phosphate dehydrogenase: pdxA.
Step 6: 3-Amino-2-oxopropyl phosphate <=> Pyridoxine phosphate. 3-Amino-2-oxopropyl phosphate + 1-Deoxy-D-xylulose 5-phosphate <=> Pyridoxine phosphate + Orthophosphate + 2 H2O (R05838, EC 2.6.99.2). Catalysed by pyridoxine 5-phosphate synthase: PQ457_02115.
Step 7: Pyridoxine phosphate <=> Pyridoxal phosphate. Pyridoxine phosphate + Oxygen <=> Hydrogen peroxide + Pyridoxal phosphate (R00278, EC 1.4.3.5). Catalysed by pyridoxamine 5'-phosphate oxidase: pdxH (PQ457_15520).

## Pyrimidine degradation, uracil => 3-hydroxypropanoate (module M00939, partly present)
Step 1: Uracil <=> (Z)-3-Ureidoacrylate peracid. Uracil + Reduced FMN + Oxygen <=> (Z)-3-Ureidoacrylate peracid + FMN (R09936, EC 1.14.99.46). Catalysed by pyrimidine oxygenase: rutA (PQ457_16325).
Step 2: (Z)-3-Ureidoacrylate peracid <=> (Z)-3-Peroxyaminoacrylate. (Z)-3-Ureidoacrylate peracid + H2O <=> (Z)-3-Peroxyaminoacrylate + Carbamate (R09947, EC 3.5.1.110). Catalysed by ureidoacrylate peracid hydrolase: rutB (PQ457_16310).
Step 3: (Z)-3-Peroxyaminoacrylate <=> Aminoacrylate (R09982). Catalysed by aminoacrylate peracid reductase: rutC (PQ457_16315).
Step 4: Aminoacrylate <=> 3-Oxopropanoate. Aminoacrylate + H2O <=> 3-Oxopropanoate + Ammonia (R09983, EC 3.5.1.-). Catalysed by aminoacrylate hydrolase: rutD (PQ457_16320).
Step 5: 3-Oxopropanoate <=> 3-Hydroxypropanoate. 3-Hydroxypropanoate + NADP+ <=> 3-Oxopropanoate + NADPH + H+ (R09289, EC 1.1.1.-). Catalysed by 3-hydroxy acid dehydrogenase / malonic semialdehyde reductase: PQ457_13845.

## Methylcitrate cycle (module M00982, partly present)
Step 1: Oxaloacetate + Propanoyl-CoA <=> 2-Methylcitrate. Reaction R00931.
Step 2: 2-Methylcitrate <=> 2-Methyl-trans-aconitate. Reaction R11263.
Step 3: 2-Methyl-trans-aconitate <=> (Z)-But-2-ene-1,2,3-tricarboxylate. Reaction R11264.
Step 4: (Z)-But-2-ene-1,2,3-tricarboxylate <=> (2S,3R)-3-Hydroxybutane-1,2,3-tricarboxylate. (2S,3R)-3-Hydroxybutane-1,2,3-tricarboxylate <=> (Z)-But-2-ene-1,2,3-tricarboxylate + H2O (R04425, EC 4.2.1.99). Catalysed by aconitate hydratase A / 2-methylisocitrate dehydratase: acnA.
Step 5: (2S,3R)-3-Hydroxybutane-1,2,3-tricarboxylate <=> Succinate. (2S,3R)-3-Hydroxybutane-1,2,3-tricarboxylate <=> Pyruvate + Succinate (R00409, EC 4.1.3.30). Catalysed by isocitrate/methylisocitrate lyase: PQ457_14025.
Step 6: Succinate <=> Fumarate. Reaction R02164 (sdhA, PQ457_04220, sdhC, sdhD), as in step 8 of module M00009.
Step 7: Fumarate <=> (S)-Malate. Reaction R01082 (PQ457_15990, PQ457_09415), as in step 9 of module M00009.
Step 8: (S)-Malate <=> Oxaloacetate. Reaction R00342 (mdh), as in step 10 of module M00009.

## Tyrosine degradation, tyrosine => homogentisate (module M00044, partly present)
Step 1: L-Tyrosine <=> 3-(4-Hydroxyphenyl)pyruvate. L-Tyrosine + 2-Oxoglutarate <=> 3-(4-Hydroxyphenyl)pyruvate + L-Glutamate (R00734, EC 2.6.1.1, 2.6.1.57, 2.6.1.9). Catalysed by aspartate aminotransferase: PQ457_14965; histidinol-phosphate aminotransferase: PQ457_12570, hisC; aromatic-amino-acid transaminase: PQ457_00790.
Step 2: 3-(4-Hydroxyphenyl)pyruvate <=> Homogentisate. 3-(4-Hydroxyphenyl)pyruvate + Oxygen <=> Homogentisate + CO2 (R02521, EC 1.13.11.27). Catalysed by 4-hydroxyphenylpyruvate dioxygenase: PQ457_09660, hppD (PQ457_17660).
Step 3: Homogentisate <=> 4-Maleylacetoacetate. Reaction R02519.
Step 4: 4-Maleylacetoacetate <=> 4-Fumarylacetoacetate (R03181, EC 5.2.1.2). Catalysed by maleylacetoacetate isomerase: maiA (PQ457_09910).
Step 5: 4-Fumarylacetoacetate <=> Acetoacetate + Fumarate. Acetoacetate + Fumarate <=> 4-Fumarylacetoacetate + H2O (R01364, EC 3.7.1.2). Catalysed by fumarylacetoacetase: fahA (PQ457_17650).

## Pantothenate biosynthesis, valine/L-aspartate => pantothenate (module M00119, partly present)
Step 1: L-Valine <=> 3-Methyl-2-oxobutanoic acid. Reaction R01214 (PQ457_09290), as in step 5 of module M00019.
Step 2: 3-Methyl-2-oxobutanoic acid <=> 2-Dehydropantoate. 5,10-Methylenetetrahydrofolate + 3-Methyl-2-oxobutanoic acid + H2O <=> Tetrahydrofolate + 2-Dehydropantoate (R01226, EC 2.1.2.11). Catalysed by 3-methyl-2-oxobutanoate hydroxymethyltransferase: panB (PQ457_07485).
Step 3: 2-Dehydropantoate <=> (R)-Pantoate. (R)-Pantoate + NADP+ <=> 2-Dehydropantoate + NADPH + H+ (R02472, EC 1.1.1.169). Catalysed by 2-dehydropantoate 2-reductase: PQ457_19815.
Step 4: New starting compound: L-Aspartate <=> beta-Alanine. Reaction R00489.
Step 5: (R)-Pantoate + beta-Alanine <=> Pantothenate. ATP + (R)-Pantoate + beta-Alanine <=> AMP + Diphosphate + Pantothenate (R02473, EC 6.3.2.1). Catalysed by pantoate--beta-alanine ligase: panC (PQ457_01185).

## Assimilatory sulfate reduction, sulfate => H2S (module M00176, partly present)
Step 1: Sulfate <=> Adenylyl sulfate. ATP + Sulfate <=> Diphosphate + Adenylyl sulfate (R00529, EC 2.7.7.4). Catalysed by bifunctional enzyme CysN/CysC: cysN (PQ457_00580); sulfate adenylyltransferase subunit 2: cysD (PQ457_00585).
Step 2: Adenylyl sulfate <=> 3'-Phosphoadenylyl sulfate. ATP + Adenylyl sulfate <=> ADP + 3'-Phosphoadenylyl sulfate (R00509, EC 2.7.1.25). Catalysed by bifunctional enzyme CysN/CysC: cysN.
Step 3: 3'-Phosphoadenylyl sulfate <=> Sulfite. Thioredoxin + 3'-Phosphoadenylyl sulfate <=> Thioredoxin disulfide + Sulfite + Adenosine 3',5'-bisphosphate (R02021, EC 1.8.4.8). Catalysed by phosphoadenosine phosphosulfate reductase: PQ457_03610.
Step 4: Sulfite <=> Hydrogen sulfide. Hydrogen sulfide + 3 NADP+ + 3 H2O <=> Sulfite + 3 NADPH + 3 H+ (R00858, EC 1.8.1.2). Catalysed by sulfite reductase (NADPH) hemoprotein beta-component: PQ457_03620.

## Purine degradation, xanthine => urea (module M00546, partly present)
Step 1: Xanthine <=> Urate. Reaction R02103 (xdhA, xdhB), as in step 7 of module M00958.
Step 2: Urate <=> 5-Hydroxyisourate. Reaction R02106 or R09514.
Step 3: 5-Hydroxyisourate <=> 5-Hydroxy-2-oxo-4-ureido-2,5-dihydro-1H-imidazole-5-carboxylate. 5-Hydroxyisourate + H2O <=> 5-Hydroxy-2-oxo-4-ureido-2,5-dihydro-1H-imidazole-5-carboxylate (R06601, EC 3.5.2.17). Catalysed by 5-hydroxyisourate hydrolase: uraH (PQ457_14115).
Step 4: 5-Hydroxy-2-oxo-4-ureido-2,5-dihydro-1H-imidazole-5-carboxylate <=> (S)-Allantoin. 5-Hydroxy-2-oxo-4-ureido-2,5-dihydro-1H-imidazole-5-carboxylate <=> (S)-Allantoin + CO2 (R06604, EC 4.1.1.97). Catalysed by 2-oxo-4-hydroxy-4-carboxy-5-ureidoimidazoline decarboxylase: uraD (PQ457_14110).
Step 5: (S)-Allantoin <=> Allantoate. (S)-Allantoin + H2O <=> Allantoate (R02425, EC 3.5.2.5). Catalysed by allantoinase: puuE (PQ457_14100).
Step 6: Allantoate <=> Urea. Reaction R02422.

## Galactonate degradation, De Ley-Doudoroff pathway, galactonate => glycerate-3P (module M00552, partly present)
Step 1: D-Galactonate <=> 2-Dehydro-3-deoxy-D-galactonate. Reaction R03033.
Step 2: 2-Dehydro-3-deoxy-D-galactonate <=> 2-Dehydro-3-deoxy-6-phospho-D-galactonate. ATP + 2-Dehydro-3-deoxy-D-galactonate <=> ADP + 2-Dehydro-3-deoxy-6-phospho-D-galactonate (R03387, EC 2.7.1.58). Catalysed by 2-dehydro-3-deoxygalactonokinase: PQ457_20220.
Step 3: 2-Dehydro-3-deoxy-6-phospho-D-galactonate <=> D-Glyceraldehyde 3-phosphate. 2-Dehydro-3-deoxy-6-phospho-D-galactonate <=> Pyruvate + D-Glyceraldehyde 3-phosphate (R01064, EC 4.1.2.21). Catalysed by 2-dehydro-3-deoxyphosphogalactonate aldolase: PQ457_20215.
Step 4: D-Glyceraldehyde 3-phosphate <=> 3-Phospho-D-glyceroyl phosphate. Reaction R01061 (gap), as in step 5 of module M00003.
Step 5: 3-Phospho-D-glyceroyl phosphate <=> 3-Phospho-D-glycerate. Reaction R01512 (PQ457_06060), as in step 4 of module M00003.

## Galacturonate degradation, bacteria, galacturonate => pyruvate + glyceraldehyde-3P (module M00631, partly present)
Step 1: D-Galacturonate <=> D-Tagaturonate (R01983, EC 5.3.1.12). Catalysed by glucuronate isomerase: uxaC.
Step 2: D-Tagaturonate <=> D-Altronate. Reaction R02555.
Step 3: D-Altronate <=> 2-Dehydro-3-deoxy-D-gluconate. D-Altronate <=> 2-Dehydro-3-deoxy-D-gluconate + H2O (R01540, EC 4.2.1.7). Catalysed by altronate hydrolase: PQ457_07655.
Step 4: 2-Dehydro-3-deoxy-D-gluconate <=> 2-Dehydro-3-deoxy-6-phospho-D-gluconate. Reaction R01541 (PQ457_07675, PQ457_21375), as in step 4 of module M00061.
Step 5: 2-Dehydro-3-deoxy-6-phospho-D-gluconate <=> Pyruvate + D-Glyceraldehyde 3-phosphate. Reaction R05605 (PQ457_14290), as in step 5 of module M00061.

## CDP-Abe biosynthesis, Glc-1P => CDP-Abe (module M01030, partly present)
Step 1: D-Glucose 1-phosphate <=> CDP-glucose. CTP + D-Glucose 1-phosphate <=> Diphosphate + CDP-glucose (R00956, EC 2.7.7.33). Catalysed by glucose-1-phosphate cytidylyltransferase: rfbF (PQ457_09210), rfbF (PQ457_20540).
Step 2: CDP-glucose <=> CDP-4-dehydro-6-deoxy-D-glucose. CDP-glucose <=> CDP-4-dehydro-6-deoxy-D-glucose + H2O (R02426, EC 4.2.1.45). Catalysed by CDP-glucose 4,6-dehydratase: rfbG (PQ457_09205), rfbG (PQ457_20535).
Step 3: CDP-4-dehydro-6-deoxy-D-glucose <=> CDP-4-dehydro-3,6-dideoxy-D-glucose. CDP-4-dehydro-3,6-dideoxy-D-glucose + NAD+ + H2O <=> CDP-4-dehydro-6-deoxy-D-glucose + NADH + H+ (R03391, EC 1.17.1.1). Catalysed by CDP-4-dehydro-6-deoxyglucose reductase, E1: rfbH (PQ457_09200). Alternatively: CDP-4-dehydro-3,6-dideoxy-D-glucose + NADP+ + H2O <=> CDP-4-dehydro-6-deoxy-D-glucose + NADPH + H+ (R03392, EC 1.17.1.1). Catalysed by CDP-4-dehydro-6-deoxyglucose reductase, E1: rfbH.
Step 4: CDP-4-dehydro-3,6-dideoxy-D-glucose <=> CDP-abequose. Reaction R08711.

## Methionine degradation (module M00035, partly present)
Step 1: L-Methionine <=> S-Adenosyl-L-methionine. Orthophosphate + Diphosphate + S-Adenosyl-L-methionine <=> ATP + L-Methionine + H2O (R00177, EC 2.5.1.6). Catalysed by S-adenosylmethionine synthetase: metK (PQ457_01655).
Step 2: S-Adenosyl-L-methionine <=> S-Adenosyl-L-homocysteine. S-Adenosyl-L-methionine + DNA cytosine <=> S-Adenosyl-L-homocysteine + 5-Methylcytosine in DNA (R04858, EC 2.1.1.37). Catalysed by DNA (cytosine-5)-methyltransferase 1: PQ457_10155.
Step 3: S-Adenosyl-L-homocysteine <=> L-Homocysteine. S-Adenosyl-L-homocysteine + H2O <=> Adenosine + L-Homocysteine (R00192, EC 3.13.2.1). Catalysed by adenosylhomocysteinase: ahcY (PQ457_12080).
Step 4: L-Serine + L-Homocysteine <=> L-Cystathionine. Reaction R01290.

## Polyamine biosynthesis, arginine => agmatine => putrescine => spermidine (module M00133, partly present)
Step 1: L-Arginine <=> Agmatine. Reaction R00566.
Step 2: Agmatine <=> Putrescine. Agmatine + H2O <=> Putrescine + Urea (R01157, EC 3.5.3.11). Catalysed by agmatinase: speB (PQ457_13040).
Step 3: New starting compound: S-Adenosyl-L-methionine <=> S-Adenosylmethioninamine. S-Adenosyl-L-methionine + H+ <=> S-Adenosylmethioninamine + CO2 (R00178, EC 4.1.1.50). Catalysed by S-adenosylmethionine decarboxylase: speD (PQ457_11195).
Step 4: S-Adenosylmethioninamine + Putrescine <=> Spermidine. S-Adenosylmethioninamine + Putrescine <=> 5'-Methylthioadenosine + Spermidine (R01920, EC 2.5.1.16). Catalysed by spermidine synthase: PQ457_11205.

## CMP-KDO biosynthesis, ribulose-5P => CMP-KDO (module M00063, partly present)
Step 1: D-Ribulose 5-phosphate <=> D-Arabinose 5-phosphate. D-Arabinose 5-phosphate <=> D-Ribulose 5-phosphate (R01530, EC 5.3.1.13). Catalysed by arabinose-5-phosphate isomerase: PQ457_04015.
Step 2: D-Arabinose 5-phosphate <=> 3-Deoxy-D-manno-octulosonate 8-phosphate. 3-Deoxy-D-manno-octulosonate 8-phosphate + Orthophosphate <=> Phosphoenolpyruvate + D-Arabinose 5-phosphate + H2O (R03254, EC 2.5.1.55). Catalysed by 2-dehydro-3-deoxyphosphooctonate aldolase (KDO 8-P synthase): kdsA (PQ457_00200).
Step 3: 3-Deoxy-D-manno-octulosonate 8-phosphate <=> 3-Deoxy-D-manno-octulosonate. Reaction R03350.
Step 4: 3-Deoxy-D-manno-octulosonate <=> CMP-3-deoxy-D-manno-octulosonate. CTP + 3-Deoxy-D-manno-octulosonate <=> Diphosphate + CMP-3-deoxy-D-manno-octulosonate (R03351, EC 2.7.7.38). Catalysed by 3-deoxy-manno-octulosonate cytidylyltransferase (CMP-KDO synthetase): kdsB (PQ457_00195).

## ADP-LDmanHep biosynthesis, sedoheptulose-7P => ADP-LDmanHep (module M00064, partly present)
Step 1: Sedoheptulose 7-phosphate <=> D-glycero-beta-D-manno-Heptose 7-phosphate. Reaction R05645.
Step 2: D-glycero-beta-D-manno-Heptose 7-phosphate <=> D-glycero-beta-D-manno-Heptose 1,7-bisphosphate. ATP + D-glycero-beta-D-manno-Heptose 7-phosphate <=> ADP + D-glycero-beta-D-manno-Heptose 1,7-bisphosphate (R05646, EC 2.7.1.167). Catalysed by D-beta-D-heptose 7-phosphate kinase / D-beta-D-heptose 1-phosphate adenosyltransferase: rfaE1 (PQ457_15835).
Step 3: D-glycero-beta-D-manno-Heptose 1,7-bisphosphate <=> D-glycero-beta-D-manno-Heptose 1-phosphate. D-glycero-beta-D-manno-Heptose 1,7-bisphosphate + H2O <=> D-glycero-beta-D-manno-Heptose 1-phosphate + Orthophosphate (R05647, EC 3.1.3.82). Catalysed by D-glycero-D-manno-heptose 1,7-bisphosphate phosphatase: PQ457_15840.
Step 4: D-glycero-beta-D-manno-Heptose 1-phosphate <=> ADP-D-glycero-beta-D-manno-heptose. ATP + D-glycero-beta-D-manno-Heptose 1-phosphate <=> Diphosphate + ADP-D-glycero-beta-D-manno-heptose (R05644, EC 2.7.7.70). Catalysed by D-beta-D-heptose 7-phosphate kinase / D-beta-D-heptose 1-phosphate adenosyltransferase: rfaE1.
Step 5: ADP-D-glycero-beta-D-manno-heptose <=> ADP-L-glycero-beta-D-manno-heptose. Reaction R05176.

## C1-unit interconversion, prokaryotes (module M00140, partly present)
Step 1: Tetrahydrofolate <=> 5,10-Methylenetetrahydrofolate. 5,10-Methylenetetrahydrofolate + Glycine + H2O <=> Tetrahydrofolate + L-Serine (R00945, EC 2.1.2.1). Catalysed by glycine hydroxymethyltransferase: PQ457_05380.
Step 2: 5,10-Methylenetetrahydrofolate <=> 5,10-Methenyltetrahydrofolate. 5,10-Methylenetetrahydrofolate + NADP+ <=> 5,10-Methenyltetrahydrofolate + NADPH (R01220, EC 1.5.1.5). Catalysed by methylenetetrahydrofolate dehydrogenase (NADP+) / methenyltetrahydrofolate cyclohydrolase: folD (PQ457_12745).
Step 3: 5,10-Methenyltetrahydrofolate <=> 10-Formyltetrahydrofolate. 5,10-Methenyltetrahydrofolate + H2O <=> 10-Formyltetrahydrofolate + H+ (R01655, EC 3.5.4.9). Catalysed by methylenetetrahydrofolate dehydrogenase (NADP+) / methenyltetrahydrofolate cyclohydrolase: folD.
Step 4: 10-Formyltetrahydrofolate <=> Tetrahydrofolate. Reaction R00943.

## Isoleucine biosynthesis, pyruvate => 2-oxobutanoate (module M00535, partly present)
Step 1: Pyruvate <=> (R)-2-Methylmalate. Reaction R07399.
Step 2: (R)-2-Methylmalate <=> 2-Methylmaleate. (R)-2-Methylmalate <=> 2-Methylmaleate + H2O (R03896, EC 4.2.1.35). Catalysed by 3-isopropylmalate/(R)-2-methylmalate dehydratase large subunit: leuC, PQ457_16705; 3-isopropylmalate/(R)-2-methylmalate dehydratase small subunit: leuD.
Step 3: 2-Methylmaleate <=> D-erythro-3-Methylmalate. 2-Methylmaleate + H2O <=> D-erythro-3-Methylmalate (R03898, EC 4.2.1.35). Catalysed by 3-isopropylmalate/(R)-2-methylmalate dehydratase large subunit: leuC, PQ457_16705; 3-isopropylmalate/(R)-2-methylmalate dehydratase small subunit: leuD.
Step 4: D-erythro-3-Methylmalate <=> 2-Oxobutanoate. 2-Oxobutanoate + CO2 + NADH + H+ <=> D-erythro-3-Methylmalate + NAD+ (R00994, EC 1.1.1.85). Catalysed by 3-isopropylmalate dehydrogenase: leuB.

## Arginine succinyltransferase pathway, arginine => glutamate (module M00879, partly present)
Step 1: L-Arginine <=> N2-Succinyl-L-arginine. Succinyl-CoA + L-Arginine <=> CoA + N2-Succinyl-L-arginine (R00832, EC 2.3.1.109). Catalysed by arginine N-succinyltransferase: PQ457_20045, PQ457_20055.
Step 2: N2-Succinyl-L-arginine <=> N2-Succinyl-L-ornithine. N2-Succinyl-L-arginine + 2 H2O <=> N2-Succinyl-L-ornithine + CO2 + 2 Ammonia (R04189, EC 3.5.3.23). Catalysed by succinylarginine dihydrolase: PQ457_20050.
Step 3: N2-Succinyl-L-ornithine <=> N-Succinyl-L-glutamate 5-semialdehyde. Reaction R04217.
Step 4: N-Succinyl-L-glutamate 5-semialdehyde <=> N-Succinyl-L-glutamate. N-Succinyl-L-glutamate 5-semialdehyde + NAD+ + H2O <=> N-Succinyl-L-glutamate + NADH + H+ (R05049, EC 1.2.1.71). Catalysed by succinylglutamic semialdehyde dehydrogenase: PQ457_11365, astD (PQ457_20060).
Step 5: N-Succinyl-L-glutamate <=> L-Glutamate. Reaction R00411.

## Thiamine salvage pathway, HMP/HET => TMP (module M00899, partly present)
Step 1: 5-(2-Hydroxyethyl)-4-methylthiazole <=> 4-Methyl-5-(2-phosphooxyethyl)thiazole. Reaction R04448.
Step 2: New starting compound: 4-Amino-5-hydroxymethyl-2-methylpyrimidine <=> 4-Amino-2-methyl-5-(phosphooxymethyl)pyrimidine. ATP + 4-Amino-5-hydroxymethyl-2-methylpyrimidine <=> ADP + 4-Amino-2-methyl-5-(phosphooxymethyl)pyrimidine (R03471, EC 2.7.1.49). Catalysed by hydroxymethylpyrimidine/phosphomethylpyrimidine kinase: thiD.
Step 3: 4-Amino-2-methyl-5-(phosphooxymethyl)pyrimidine <=> 4-Amino-5-hydroxymethyl-2-methylpyrimidine diphosphate. Reaction R04509 (thiD), as in step 7 of module M00127.
Step 4: 4-Amino-5-hydroxymethyl-2-methylpyrimidine diphosphate + 4-Methyl-5-(2-phosphooxyethyl)thiazole <=> Thiamin monophosphate. 4-Amino-5-hydroxymethyl-2-methylpyrimidine diphosphate + 4-Methyl-5-(2-phosphooxyethyl)thiazole <=> Diphosphate + Thiamin monophosphate (R03223, EC 2.5.1.3). Catalysed by thiamine-phosphate pyrophosphorylase: thiE.

## C10-C20 isoprenoid biosynthesis, bacteria (module M00364, partly present)
Step 1: Dimethylallyl diphosphate + Isopentenyl diphosphate <=> Geranyl diphosphate. Dimethylallyl diphosphate + Isopentenyl diphosphate <=> Diphosphate + Geranyl diphosphate (R01658, EC 2.5.1.1). Catalysed by farnesyl diphosphate synthase: PQ457_05315.
Step 2: Geranyl diphosphate + Isopentenyl diphosphate <=> trans,trans-Farnesyl diphosphate. Geranyl diphosphate + Isopentenyl diphosphate <=> Diphosphate + trans,trans-Farnesyl diphosphate (R02003, EC 2.5.1.10). Catalysed by farnesyl diphosphate synthase: PQ457_05315.
Step 3: trans,trans-Farnesyl diphosphate + Isopentenyl diphosphate <=> Geranylgeranyl diphosphate. Reaction R02061.

## GABA biosynthesis, eukaryotes, putrescine => GABA (module M00135, partly present)
Step 1: Putrescine <=> N-Acetylputrescine. Reaction R01156.
Step 2: N-Acetylputrescine <=> N4-Acetylaminobutanal. N-Acetylputrescine + H2O + Oxygen <=> N4-Acetylaminobutanal + Ammonia + Hydrogen peroxide (R04025, EC 1.4.3.4). Catalysed by monoamine oxidase: PQ457_11715, PQ457_11720, PQ457_13680.
Step 3: N4-Acetylaminobutanal <=> 4-Acetamidobutanoate. N4-Acetylaminobutanal + NAD+ + H2O <=> 4-Acetamidobutanoate + NADH + H+ (R05050, EC 1.2.1.3). Catalysed by aldehyde dehydrogenase (NAD+): PQ457_02280, PQ457_04840, PQ457_06255, PQ457_09360, PQ457_13870, PQ457_17145, PQ457_17905.
Step 4: 4-Acetamidobutanoate <=> 4-Aminobutanoate. Reaction R01987.

## Proline biosynthesis, glutamate => proline (module M00015, partly present)
Step 1: L-Glutamate <=> L-Glutamyl 5-phosphate. ATP + L-Glutamate <=> ADP + L-Glutamyl 5-phosphate (R00239, EC 2.7.2.11). Catalysed by glutamate 5-kinase: proB (PQ457_03605).
Step 2: L-Glutamyl 5-phosphate <=> L-Glutamate 5-semialdehyde. L-Glutamate 5-semialdehyde + Orthophosphate + NADP+ <=> L-Glutamyl 5-phosphate + NADPH + H+ (R03313, EC 1.2.1.41). Catalysed by glutamate-5-semialdehyde dehydrogenase: PQ457_16080.
Step 3: L-Glutamate 5-semialdehyde <=> (S)-1-Pyrroline-5-carboxylate. L-Glutamate 5-semialdehyde <=> (S)-1-Pyrroline-5-carboxylate + H2O (R03314). Non-enzymatic.
Step 4: (S)-1-Pyrroline-5-carboxylate <=> L-Proline. Reaction R01251.

## Galactose degradation, Leloir pathway, galactose => alpha-D-glucose-1P (module M00632, partly present)
Step 1: D-Galactose <=> alpha-D-Galactose (R10619, EC 5.1.3.3). Catalysed by aldose 1-epimerase: PQ457_02020, PQ457_09550, PQ457_09800, PQ457_17415.
Step 2: alpha-D-Galactose <=> alpha-D-Galactose 1-phosphate. Reaction R01092.
Step 3: alpha-D-Galactose 1-phosphate + UDP-glucose <=> UDP-alpha-D-galactose + D-Glucose 1-phosphate. Reaction R00955.
Step 4: UDP-alpha-D-galactose <=> UDP-glucose. UDP-glucose <=> UDP-alpha-D-galactose (R00291, EC 5.1.3.2). Catalysed by UDP-glucose 4-epimerase: galE (PQ457_02370).

## Glycogen degradation, glycogen => glucose-6P (module M00855, partly present)
Step 1: Starch <=> D-Glucose 1-phosphate. Starch + Orthophosphate <=> Amylose + D-Glucose 1-phosphate (R02111, EC 2.4.1.1). Catalysed by glycogen phosphorylase: PQ457_03355; glycogen debranching enzyme: glgX (PQ457_03380).
Step 2: D-Glucose 1-phosphate <=> D-Glucose 6-phosphate (R08639, EC 5.4.2.2). Catalysed by phosphoglucomutase: PQ457_03375.

## UDP-GalNAcA biosynthesis, UDP-GlcNAc => UDP-GalNAcA (module M01036, partly present)
Step 1: UDP-N-acetyl-alpha-D-glucosamine <=> UDP-N-acetyl-2-amino-2-deoxy-D-glucuronate. UDP-N-acetyl-alpha-D-glucosamine + 2 NAD+ + H2O <=> UDP-N-acetyl-2-amino-2-deoxy-D-glucuronate + 2 NADH + 2 H+ (R00421, EC 1.1.1.136). Catalysed by UDP-N-acetyl-D-glucosamine/UDP-N-acetyl-D-galactosamine dehydrogenase: PQ457_14585.
Step 2: UDP-N-acetyl-2-amino-2-deoxy-D-glucuronate <=> UDP-N-acetyl-D-galactosaminuronic acid. Reaction R08706.
